Pathway: Metabolic pathways - Trichogramma pretiosum (part 4 of 9)
KEGG pathway tpre01100
Organism: Trichogramma pretiosum (Eukaryotes > Animals > Insects > Hymenoptera)
Genes are placed on KEGG's reference pathway by orthology. The organism may not use every step.

## Molting hormone biosynthesis, insects, 2,22,25-trideoxyecdysone => ecdysone => 20-hydroxyecdysone (module M01013, complete in this genome)
2. 2,22-Dideoxyecdysone <=> 2-Deoxyecdysone. 2,22-Dideoxyecdysone + Oxygen + 2 Reduced adrenal ferredoxin + 2 H+ <=> 2-Deoxyecdysone + 2 Oxidized adrenal ferredoxin + H2O (R08134, EC 1.14.15.44). Catalysed by 3-dehydro-2,22-dideoxyecdysone 22-hydroxylase: dib (106648621).
3. 2-Deoxyecdysone <=> Ecdysone (R08135, EC 1.14.-.-). Catalysed by ecdysteroid 2-hydroxylase: sad (106655519).
4. Ecdysone <=> 20-Hydroxyecdysone. Ecdysone + Reduced acceptor + Oxygen <=> 20-Hydroxyecdysone + Acceptor + H2O (R02374, EC 1.14.99.22). Catalysed by ecdysone 20-monooxygenase: shd (106652308).

## GDP-Man biosynthesis, Man => GDP-Man (module M01015, complete in this genome)
1. D-Mannose <=> D-Mannose 6-phosphate. ATP + D-Mannose <=> ADP + D-Mannose 6-phosphate (R01326, EC 2.7.1.1). Catalysed by hexokinase: Hex-A.
2. D-Mannose 6-phosphate <=> D-Mannose 1-phosphate (R01818, EC 5.4.2.8). Catalysed by phosphomannomutase: Pmm2 (106657702).
3. D-Mannose 1-phosphate <=> GDP-mannose. GTP + D-Mannose 1-phosphate <=> Diphosphate + GDP-mannose (R00885, EC 2.7.7.13). Catalysed by mannose-1-phosphate guanylyltransferase: Gmppb (106651867), Gmppa (106654620).

## Polyamine biosynthesis, arginine => ornithine => putrescine (module M00134, complete in this genome)
1. L-Arginine <=> L-Ornithine. L-Arginine + H2O <=> L-Ornithine + Urea (R00551, EC 3.5.3.1). Catalysed by arginase: arg (106653575).
2. L-Ornithine <=> Putrescine. L-Ornithine <=> Putrescine + CO2 (R00670, EC 4.1.1.17). Catalysed by ornithine decarboxylase: 106656263, 106656317.

## Glutathione biosynthesis, glutamate => glutathione (module M00118, complete in this genome)
1. L-Glutamate <=> gamma-L-Glutamyl-L-cysteine. ATP + L-Glutamate + L-Cysteine <=> ADP + Orthophosphate + gamma-L-Glutamyl-L-cysteine (R00894, EC 6.3.2.2). Catalysed by glutamate---cysteine ligase catalytic subunit: Gclc (106653954); glutamate---cysteine ligase regulatory subunit: Gclm (106655710).
2. gamma-L-Glutamyl-L-cysteine <=> Glutathione. ATP + gamma-L-Glutamyl-L-cysteine + Glycine <=> ADP + Orthophosphate + Glutathione (R00497, EC 6.3.2.3). Catalysed by glutathione synthase: 106648545.

## Sphingosine degradation (module M00100, complete in this genome)
1. Sphingosine <=> Sphingosine 1-phosphate. Sphingosine + ATP <=> Sphingosine 1-phosphate + ADP (R01926, EC 2.7.1.91). Catalysed by sphingosine kinase: Sk2 (106648373).
2. Sphingosine 1-phosphate <=> Ethanolamine phosphate. Sphingosine 1-phosphate <=> Ethanolamine phosphate + Hexadecenal (R06516, EC 4.1.2.27). Catalysed by sphinganine-1-phosphate aldolase: Sply (106658772).

## Glycogen degradation, glycogen => glucose-6P (module M00855, complete in this genome)
1. Starch <=> D-Glucose 1-phosphate. Starch + Orthophosphate <=> Amylose + D-Glucose 1-phosphate (R02111, EC 2.4.1.1). Catalysed by glycogen phosphorylase: Glyp (106660525); glycogen debranching enzyme: 106659319.
2. D-Glucose 1-phosphate <=> D-Glucose 6-phosphate (R08639, EC 5.4.2.2). Catalysed by phosphoglucomutase: Pgm1.

## GDP-L-Fuc biosynthesis, GDP-Man => GDP-L-Fuc (module M01016, complete in this genome)
1. GDP-mannose <=> GDP-4-dehydro-6-deoxy-D-mannose. GDP-mannose <=> GDP-4-dehydro-6-deoxy-D-mannose + H2O (R00888, EC 4.2.1.47). Catalysed by GDPmannose 4,6-dehydratase: Gmd (106658423).
2. GDP-4-dehydro-6-deoxy-D-mannose <=> GDP-L-fucose. GDP-L-fucose + NADP+ <=> GDP-4-dehydro-6-deoxy-D-mannose + NADPH + H+ (R05692, EC 1.1.1.271). Catalysed by GDP-L-fucose synthase: Gmer (106652361).

## GPI-anchor biosynthesis, core oligosaccharide (module M00065, partly present)
1. 1-Phosphatidyl-D-myo-inositol <=> (GlcNAc)1 (Ino-P)1. UDP-N-acetyl-D-glucosamine + 1-Phosphatidyl-D-myo-inositol <=> UDP + G00143 (R05916, EC 2.4.1.198). Catalysed by phosphatidylinositol N-acetylglucosaminyltransferase subunit A: PIG-A (106659164); phosphatidylinositol N-acetylglucosaminyltransferase subunit C: PIG-C (106648211); phosphatidylinositol N-acetylglucosaminyltransferase subunit Q: PIG-Q (106657173); phosphatidylinositol N-acetylglucosaminyltransferase subunit P: PIG-P (106657011); dolichol phosphate-mannose biosynthesis regulatory protein: Dpm2 (106653472).
2. (GlcNAc)1 (Ino-P)1 <=> (GlcN)1 (Ino-P)1. G00143 + H2O <=> G00144 + Acetate (R05917, EC 3.5.1.89). Catalysed by N-acetylglucosaminylphosphatidylinositol deacetylase: PIG-L (106657918).
3. (GlcN)1 (Ino-P)1 <=> (GlcN)1 (Ino(acyl)-P)1. G00144 + Palmitoyl-CoA <=> G00145 + CoA (R05918, EC 2.3.-.-). Catalysed by glucosaminylphosphatidylinositol acyltransferase: 106656693, 106659177.
4. (GlcN)1 (Ino(acyl)-P)1 <=> (GlcN)1 (Ino(acyl)-P)1 (Man)1. Dolichyl phosphate D-mannose + G00145 <=> Dolichyl phosphate + G00146 (R05919, EC 2.4.1.-). Catalysed by GPI mannosyltransferase 1 subunit M: PIG-M (106651697); GPI mannosyltransferase 1 subunit X: PIG-X (106655613).
5. (GlcN)1 (Ino(acyl)-P)1 (Man)1 <=> (GlcN)1 (Ino(acyl)-P)1 (Man)2. G00146 + Dolichyl phosphate D-mannose <=> G13128 + Dolichyl phosphate (R12350, EC 2.4.1.-). Catalysed by GPI mannosyltransferase 2: PIG-V (106650739).
6. (GlcN)1 (Ino(acyl)-P)1 (Man)2 <=> (GlcN)1 (Ino(acyl)-P)1 (Man)2 (EtN)1 (P)1. G13128 + Phosphatidylethanolamine <=> G00148 + 1,2-Diacyl-sn-glycerol (R12351, EC 2.7.-.-). Catalysed by GPI ethanolamine phosphate transferase 1: 106648727.
7. (GlcN)1 (Ino(acyl)-P)1 (Man)2 (EtN)1 (P)1 <=> (GlcN)1 (Ino(acyl)-P)1 (Man)3 (EtN)1 (P)1. Dolichyl phosphate D-mannose + G00148 <=> Dolichyl phosphate + G00149 (R05922, EC 2.4.1.-). Catalysed by GPI mannosyltransferase 3: PIG-B (106655092).
8. (GlcN)1 (Ino(acyl)-P)1 (Man)3 (EtN)1 (P)1 <=> (GlcN)1 (Ino(acyl)-P)1 (Man)3 (EtN)2 (P)2. Phosphatidylethanolamine + G00149 <=> 1,2-Diacyl-sn-glycerol + G13044 (R08107, EC 2.7.-.-). Catalysed by GPI ethanolamine phosphate transferase 2/3 subunit F: PIG-F (106650609); GPI ethanolamine phosphate transferase 3 subunit O: PIG-O (106651446).
9. (GlcN)1 (Ino(acyl)-P)1 (Man)3 (EtN)2 (P)2 <=> (GlcN)1 (Ino(acyl)-P)1 (Man)3 (EtN)3 (P)3. Phosphatidylethanolamine + G13044 <=> 1,2-Diacyl-sn-glycerol + G13152 (R12702, EC 2.7.-.-). Catalysed by GPI ethanolamine phosphate transferase 2/3 subunit F: PIG-F; ethanolamine phosphate transferase 2 subunit G: PIG-G (106649667).

## Photorespiration (module M00532, partly present)
1. D-Ribulose 1,5-bisphosphate <=> 2-Phosphoglycolate + 3-Phospho-D-glycerate. Reaction R03140. No gene is listed for this step.
2. 2-Phosphoglycolate <=> Glycolate. 2-Phosphoglycolate + H2O <=> Glycolate + Orthophosphate (R01334, EC 3.1.3.18). Catalysed by phosphoglycolate phosphatase: 106650393.
3. Glycolate + Oxygen <=> Glyoxylate + Hydrogen peroxide (R00475, EC 1.1.3.15). Catalysed by (S)-2-hydroxy-acid oxidase: Hao (106650101).
4. Hydrogen peroxide => Oxygen. 2 Hydrogen peroxide <=> Oxygen + 2 H2O (R00009, EC 1.11.1.6). Catalysed by catalase: 106652994, 106660168.
5. From the product of step 3: Glyoxylate + L-Glutamate <=> 2-Oxoglutarate + Glycine. Glycine + 2-Oxoglutarate <=> Glyoxylate + L-Glutamate (R00372, EC 2.6.1.44). Catalysed by alanine-glyoxylate transaminase / (R)-3-amino-2-methylpropionate-pyruvate transaminase: 106656953; alanine-glyoxylate transaminase / serine-glyoxylate transaminase / serine-pyruvate transaminase: Agxt (106660192).
- Alternative to step 5: Glyoxylate <=> Glycine. L-Alanine + Glyoxylate <=> Pyruvate + Glycine (R00369, EC 2.6.1.44). Catalysed by alanine-glyoxylate transaminase / (R)-3-amino-2-methylpropionate-pyruvate transaminase: 106656953; alanine-glyoxylate transaminase / serine-glyoxylate transaminase / serine-pyruvate transaminase: Agxt.
6. Glycine <=> L-Serine. Reaction R00945 (Shmt), as in step 1 of module M00141.
7. L-Serine + Glyoxylate <=> Hydroxypyruvate + Glycine (R00588, EC 2.6.1.45). Catalysed by alanine-glyoxylate transaminase / serine-glyoxylate transaminase / serine-pyruvate transaminase: Agxt.
8. Hydroxypyruvate <=> D-Glycerate. D-Glycerate + NAD+ <=> Hydroxypyruvate + NADH + H+ (R01388, EC 1.1.1.81). Catalysed by glyoxylate/hydroxypyruvate reductase: 106657316. Alternatively: D-Glycerate + NADP+ <=> Hydroxypyruvate + NADPH + H+ (R01392, EC 1.1.1.79, 1.1.1.81). Catalysed by glyoxylate/hydroxypyruvate reductase: 106657316.
9. D-Glycerate <=> 3-Phospho-D-glycerate. Reaction R01514. No gene is listed for this step.
10. From the product of step 7: Glycine <=> Ammonia. Reaction R01221 (106654929, 106652612, 106658823, ppl, 111693449), as in step 4 of module M00621.

## Tetrahydrofolate biosynthesis, GTP => THF (module M00126, partly present)
1. GTP <=> Formamidopyrimidine nucleoside triphosphate. Reaction R00428 (Pu), as in step 1 of module M00842.
2. Formamidopyrimidine nucleoside triphosphate <=> 2,5-Diaminopyrimidine nucleoside triphosphate. Reaction R05046 (Pu), as in step 2 of module M00842.
3. 2,5-Diaminopyrimidine nucleoside triphosphate <=> 2,5-Diamino-6-(5'-triphosphoryl-3',4'-trihydroxy-2'-oxopentyl)-amino-4-oxopyrimidine. Reaction R05048 (Pu), as in step 3 of module M00842.
4. 2,5-Diamino-6-(5'-triphosphoryl-3',4'-trihydroxy-2'-oxopentyl)-amino-4-oxopyrimidine <=> 7,8-Dihydroneopterin 3'-triphosphate. Reaction R04639 (Pu), as in step 4 of module M00842.
5. 7,8-Dihydroneopterin 3'-triphosphate <=> Dihydroneopterin phosphate. Reaction R04638. No gene is listed for this step.
6. Dihydroneopterin phosphate <=> 7,8-Dihydroneopterin. Reaction R04621. No gene is listed for this step.
- Alternative to steps 5-6: 7,8-Dihydroneopterin 3'-triphosphate <=> 7,8-Dihydroneopterin. 7,8-Dihydroneopterin 3'-triphosphate + 3 H2O <=> 7,8-Dihydroneopterin + 3 Orthophosphate (R04620, EC 3.1.3.1). Catalysed by alkaline phosphatase: 106649868, Alp12 (106659116).
7. 7,8-Dihydroneopterin <=> 6-(Hydroxymethyl)-7,8-dihydropterin. Reaction R03504. No gene is listed for this step.
8. 6-(Hydroxymethyl)-7,8-dihydropterin <=> 6-Hydroxymethyl-7,8-dihydropterin diphosphate. Reaction R03503. No gene is listed for this step.
9. From the product of step 7: 6-(Hydroxymethyl)-7,8-dihydropterin <=> Dihydropteroate. Reaction R03066. No gene is listed for this step.
10. From the product of step 8: 6-Hydroxymethyl-7,8-dihydropterin diphosphate <=> Dihydropteroate. Reaction R03067. No gene is listed for this step.
11. Dihydropteroate <=> Dihydrofolate. ATP + Dihydropteroate + L-Glutamate <=> ADP + Orthophosphate + Dihydrofolate (R02237, EC 6.3.2.17). Catalysed by folylpolyglutamate synthase: Fpgs1 (106656195).
12. Dihydrofolate <=> Tetrahydrofolate. Tetrahydrofolate + NAD+ <=> Dihydrofolate + NADH + H+ (R00936, EC 1.5.1.3). Catalysed by dihydrofolate reductase: Dhfr (106660386). Alternatively: Tetrahydrofolate + NADP+ <=> Dihydrofolate + NADPH + H+ (R00939, EC 1.5.1.3). Catalysed by dihydrofolate reductase: Dhfr.

## Methionine salvage pathway (module M00034, partly present)
1. L-Methionine <=> S-Adenosyl-L-methionine. Reaction R00177 (Sam-S), as in step 1 of module M00035.
2. S-Adenosyl-L-methionine <=> S-Adenosylmethioninamine. S-Adenosyl-L-methionine + H+ <=> S-Adenosylmethioninamine + CO2 (R00178, EC 4.1.1.50). Catalysed by S-adenosylmethionine decarboxylase: SamDC (106651893).
3. S-Adenosylmethioninamine <=> 5'-Methylthioadenosine. S-Adenosylmethioninamine + Putrescine <=> 5'-Methylthioadenosine + Spermidine (R01920, EC 2.5.1.16). Catalysed by spermidine synthase: SpdS (106652635).
4. 5'-Methylthioadenosine <=> 5-Methylthio-D-ribose. Reaction R01401. No gene is listed for this step.
5. 5-Methylthio-D-ribose <=> S-Methyl-5-thio-D-ribose 1-phosphate. Reaction R04143. No gene is listed for this step.
- Alternative to steps 4-5: 5'-Methylthioadenosine <=> S-Methyl-5-thio-D-ribose 1-phosphate. 5'-Methylthioadenosine + Orthophosphate <=> Adenine + S-Methyl-5-thio-D-ribose 1-phosphate (R01402, EC 2.4.2.28). Catalysed by 5'-methylthioadenosine phosphorylase: 106657110.
6. S-Methyl-5-thio-D-ribose 1-phosphate <=> S-Methyl-5-thio-D-ribulose 1-phosphate (R04420, EC 5.3.1.23). Catalysed by methylthioribose-1-phosphate isomerase: 106657068.
7. S-Methyl-5-thio-D-ribulose 1-phosphate <=> 2,3-Diketo-5-methylthiopentyl-1-phosphate. S-Methyl-5-thio-D-ribulose 1-phosphate <=> 2,3-Diketo-5-methylthiopentyl-1-phosphate + H2O (R07392, EC 4.2.1.109). Catalysed by methylthioribulose-1-phosphate dehydratase: 106650358.
8. 2,3-Diketo-5-methylthiopentyl-1-phosphate <=> 2-Hydroxy-3-keto-5-methylthiopentenyl-1-phosphate. Reaction R07393. No gene is listed for this step.
9. 2-Hydroxy-3-keto-5-methylthiopentenyl-1-phosphate <=> 1,2-Dihydroxy-5-(methylthio)pent-1-en-3-one. Reaction R07394. No gene is listed for this step.
10. 1,2-Dihydroxy-5-(methylthio)pent-1-en-3-one <=> 4-Methylthio-2-oxobutanoic acid. 1,2-Dihydroxy-5-(methylthio)pent-1-en-3-one + Oxygen <=> 4-Methylthio-2-oxobutanoic acid + Formate (R07364, EC 1.13.11.54). Catalysed by 1,2-dihydroxy-3-keto-5-methylthiopentene dioxygenase: Adi1 (106659628).
11. 4-Methylthio-2-oxobutanoic acid <=> L-Methionine. 4-Methylthio-2-oxobutanoic acid + L-Glutamate <=> L-Methionine + 2-Oxoglutarate (R07396, EC 2.6.1.5). Catalysed by tyrosine aminotransferase: Tat.

## Lysine degradation, lysine => saccharopine => acetoacetyl-CoA (module M00032, partly present)
1. L-Lysine <=> N6-(L-1,3-Dicarboxypropyl)-L-lysine. N6-(L-1,3-Dicarboxypropyl)-L-lysine + NADP+ + H2O <=> L-Lysine + 2-Oxoglutarate + NADPH + H+ (R00716, EC 1.5.1.8). Catalysed by alpha-aminoadipic semialdehyde synthase: LKRSDH (106657970), 111694081.
2. N6-(L-1,3-Dicarboxypropyl)-L-lysine <=> L-2-Aminoadipate 6-semialdehyde. N6-(L-1,3-Dicarboxypropyl)-L-lysine + NAD+ + H2O <=> L-Glutamate + L-2-Aminoadipate 6-semialdehyde + NADH + H+ (R02313, EC 1.5.1.9). Catalysed by alpha-aminoadipic semialdehyde synthase: LKRSDH, 111694081.
3. L-2-Aminoadipate 6-semialdehyde <=> L-2-Aminoadipate. Reaction R03102 or R03103. No gene is listed for this step.
4. L-2-Aminoadipate <=> 2-Oxoadipate. L-2-Aminoadipate + 2-Oxoglutarate <=> 2-Oxoadipate + L-Glutamate (R01939, EC 2.6.1.39). Catalysed by kynurenine/2-aminoadipate aminotransferase: 106648676, 106653091.
5. 2-Oxoadipate + Enzyme N6-(lipoyl)lysine => [Dihydrolipoyllysine-residue succinyltransferase] S-glutaryldihydrolipoyllysine. 2-Oxoadipate + Enzyme N6-(lipoyl)lysine <=> [Dihydrolipoyllysine-residue succinyltransferase] S-glutaryldihydrolipoyllysine + CO2 (R01940, EC 1.2.4.-). Catalysed by 2-oxoadipate dehydrogenase E1 component: 106655398, 106656887, 106660311. Alternatively: 2-Oxoadipate + Thiamin diphosphate <=> 4-Carboxy-1-hydroxybutyryl-ThPP + CO2 (R13166, EC 1.2.4.-). Catalysed by 2-oxoadipate dehydrogenase E1 component: 106655398, 106656887, 106660311. Then: 4-Carboxy-1-hydroxybutyryl-ThPP + Enzyme N6-(lipoyl)lysine <=> [Dihydrolipoyllysine-residue succinyltransferase] S-glutaryldihydrolipoyllysine + Thiamin diphosphate (R13167, EC 1.2.4.-). Catalysed by 2-oxoadipate dehydrogenase E1 component: 106655398, 106656887, 106660311.
6. [Dihydrolipoyllysine-residue succinyltransferase] S-glutaryldihydrolipoyllysine => Glutaryl-CoA. Glutaryl-CoA + Enzyme N6-(dihydrolipoyl)lysine <=> CoA + [Dihydrolipoyllysine-residue succinyltransferase] S-glutaryldihydrolipoyllysine (R02571, EC 2.3.1.61). Catalysed by 2-oxoglutarate dehydrogenase E2 component (dihydrolipoamide succinyltransferase): 106651937.
- Alternative to steps 5-6: 2-Oxoadipate <=> Glutaryl-CoA. 2-Oxoadipate + CoA + NAD+ <=> Glutaryl-CoA + CO2 + NADH + H+ (R01933, EC 1.2.1.-). Catalysed by dihydrolipoyl dehydrogenase: 106652612; 2-oxoglutarate dehydrogenase E2 component (dihydrolipoamide succinyltransferase): 106651937; 2-oxoadipate dehydrogenase E1 component: 106655398, 106656887, 106660311.
7. New starting compound: Enzyme N6-(dihydrolipoyl)lysine <=> Enzyme N6-(lipoyl)lysine. Reaction R07618 (106652612), as in step 6 of module M00009.
8. From the product of step 6: Glutaryl-CoA <=> Crotonoyl-CoA. Glutaryl-CoA + Electron-transferring flavoprotein <=> Crotonoyl-CoA + Reduced electron-transferring flavoprotein + CO2 (R02488, EC 1.3.8.6). Catalysed by glutaryl-CoA dehydrogenase: 106658803.
9. Crotonoyl-CoA <=> (S)-3-Hydroxybutanoyl-CoA. Reaction R03026 (Echs1, Mtpalpha), as in step 26 of module M00087.
10. (S)-3-Hydroxybutanoyl-CoA <=> Acetoacetyl-CoA. Reaction R01975. No gene is listed for this step.

## Heme biosynthesis, plants and bacteria, glutamate => heme (module M00121, partly present)
1. L-Glutamate <=> L-Glutamyl-tRNA(Glu). tRNA(Glu) + L-Glutamate + ATP <=> L-Glutamyl-tRNA(Glu) + Diphosphate + AMP (R05578, EC 6.1.1.17). Catalysed by glutamyl-tRNA synthetase: GluRS-m (106654304); bifunctional glutamyl/prolyl-tRNA synthetase: GluProRS (106660155).
2. L-Glutamyl-tRNA(Glu) <=> (S)-4-Amino-5-oxopentanoate. Reaction R04109. No gene is listed for this step.
3. (S)-4-Amino-5-oxopentanoate <=> 5-Aminolevulinate. Reaction R02272. No gene is listed for this step.
4. 5-Aminolevulinate <=> Porphobilinogen. Reaction R00036. No gene is listed for this step.
5. Porphobilinogen <=> Hydroxymethylbilane. 4 Porphobilinogen + H2O <=> Hydroxymethylbilane + 4 Ammonia (R00084, EC 2.5.1.61). Catalysed by hydroxymethylbilane synthase: l(3)02640 (106649207).
6. Hydroxymethylbilane <=> Uroporphyrinogen III. Hydroxymethylbilane <=> Uroporphyrinogen III + H2O (R03165, EC 4.2.1.75). Catalysed by uroporphyrinogen-III synthase: Uros1 (106652192).
7. Uroporphyrinogen III <=> Coproporphyrinogen III. Uroporphyrinogen III <=> Coproporphyrinogen III + 4 CO2 (R03197, EC 4.1.1.37). Catalysed by uroporphyrinogen decarboxylase: Urod (106653617).
8. Coproporphyrinogen III <=> Protoporphyrinogen IX. Coproporphyrinogen III + Oxygen <=> Protoporphyrinogen IX + 2 CO2 + 2 H2O (R03220, EC 1.3.3.3). Catalysed by coproporphyrinogen III oxidase: Coprox (106651675).
9. Protoporphyrinogen IX <=> Protoporphyrin. Protoporphyrinogen IX + 3 Oxygen <=> Protoporphyrin + 3 Hydrogen peroxide (R03222, EC 1.3.3.4). Catalysed by protoporphyrinogen/coproporphyrinogen III oxidase: Ppox (106654471).
10. Protoporphyrin <=> Heme. Protoporphyrin + Fe2+ <=> Heme + 2 H+ (R00310, EC 4.98.1.1). Catalysed by protoporphyrin/coproporphyrin ferrochelatase: FeCH (106648056).

## Heparan sulfate degradation (module M00078, partly present)
1. Heparan sulfate <=> (GlcA)2 (GlcN)1 (GlcNAc)1 (LIdoA)1 (S)4. Heparan sulfate + H2O <=> Heparan sulfate + G13034 (R07811, EC 3.2.1.166). Catalysed by heparanase: 106659608.
2. (GlcA)2 (GlcN)1 (GlcNAc)1 (LIdoA)1 (S)4 <=> (GlcA)2 (GlcN)1 (GlcNAc)1 (LIdoA)1 (S)3. G13034 + H2O <=> G13035 + Sulfate (R07812, EC 3.1.6.13). Catalysed by iduronate 2-sulfatase: Ids (106650519).
3. (GlcA)2 (GlcN)1 (GlcNAc)1 (LIdoA)1 (S)3 <=> (GlcA)2 (GlcN)1 (GlcNAc)1 (S)3. Reaction R07813. No gene is listed for this step.
4. (GlcA)2 (GlcN)1 (GlcNAc)1 (S)3 <=> (GlcA)2 (GlcN)1 (GlcNAc)1 (S)2. G13036 + H2O <=> G13037 + Sulfate (R07814, EC 3.10.1.1). Catalysed by N-sulfoglucosamine sulfohydrolase: Sgsh (106657700).
5. (GlcA)2 (GlcN)1 (GlcNAc)1 (S)2 <=> (GlcA)2 (GlcNAc)2 (S)2. Acetyl-CoA + G13037 <=> CoA + G13038 (R07815, EC 2.3.1.78). Catalysed by heparan-alpha-glucosaminide N-acetyltransferase: 106650608, 106657013.
6. (GlcA)2 (GlcNAc)2 (S)2 <=> (GlcA)2 (GlcNAc)1 (S)2. G13038 + H2O <=> G13039 + N-Acetyl-D-glucosamine (R07816, EC 3.2.1.50). Catalysed by alpha-N-acetylglucosaminidase: Naglu (106658840).
7. (GlcA)2 (GlcNAc)1 (S)2 <=> (GlcA)2 (GlcNAc)1 (S)1. Reaction R07817. No gene is listed for this step.
8. (GlcA)2 (GlcNAc)1 (S)1 <=> (GlcA)1 (GlcNAc)1 (S)1. G13040 + H2O <=> G09660 + D-Glucuronate (R07818, EC 3.2.1.31). Catalysed by beta-glucuronidase: 106656449, 106656451.
9. (GlcA)1 (GlcNAc)1 (S)1 <=> (GlcA)1 (GlcNAc)1. G09660 + H2O <=> G02632 + Sulfate (R07819, EC 3.1.6.14). Catalysed by N-acetylglucosamine-6-sulfatase: 106653810.

## De novo pyrimidine biosynthesis, glutamine (+ PRPP) => UMP (module M00051, partly present)
1. L-Glutamine <=> Carbamoyl phosphate. 2 ATP + L-Glutamine + HCO3- + H2O <=> 2 ADP + Orthophosphate + L-Glutamate + Carbamoyl phosphate (R00575, EC 6.3.5.5). Catalysed by carbamoyl-phosphate synthase / aspartate carbamoyltransferase / dihydroorotase: rudimentary (106658586).
2. Carbamoyl phosphate <=> N-Carbamoyl-L-aspartate. Carbamoyl phosphate + L-Aspartate <=> Orthophosphate + N-Carbamoyl-L-aspartate (R01397, EC 2.1.3.2). Catalysed by carbamoyl-phosphate synthase / aspartate carbamoyltransferase / dihydroorotase: rudimentary.
3. N-Carbamoyl-L-aspartate <=> (S)-Dihydroorotate. (S)-Dihydroorotate + H2O <=> N-Carbamoyl-L-aspartate (R01993, EC 3.5.2.3). Catalysed by carbamoyl-phosphate synthase / aspartate carbamoyltransferase / dihydroorotase: rudimentary.
4. (S)-Dihydroorotate <=> Orotate. (S)-Dihydroorotate + Quinone <=> Orotate + Hydroquinone (R01868, EC 1.3.5.2). Catalysed by dihydroorotate dehydrogenase: Dhod (106658449).
5. Orotate + 5-Phospho-alpha-D-ribose 1-diphosphate <=> Orotidine 5'-phosphate. Orotidine 5'-phosphate + Diphosphate <=> Orotate + 5-Phospho-alpha-D-ribose 1-diphosphate (R01870, EC 2.4.2.10). Catalysed by uridine monophosphate synthetase: r-l (106648197).
6. Orotidine 5'-phosphate <=> UMP. Orotidine 5'-phosphate <=> UMP + CO2 (R00965, EC 4.1.1.23). Catalysed by uridine monophosphate synthetase: r-l.

## beta-Oxidation, peroxisome, tri/dihydroxycholestanoyl-CoA => choloyl/chenodeoxycholoyl-CoA (module M00862, partly present)
1. (25S)-3alpha,7alpha,12alpha-Trihydroxy-5beta-cholestan-26-oyl-CoA <=> (24E)-3alpha,7alpha,12alpha-Trihydroxy-5beta-cholest-24-enoyl-CoA. Reaction R08735. No gene is listed for this step.
2. (24E)-3alpha,7alpha,12alpha-Trihydroxy-5beta-cholest-24-enoyl-CoA <=> (24R,25R)-3alpha,7alpha,12alpha,24-Tetrahydroxy-5beta-cholestanoyl-CoA. (24R,25R)-3alpha,7alpha,12alpha,24-Tetrahydroxy-5beta-cholestanoyl-CoA <=> (24E)-3alpha,7alpha,12alpha-Trihydroxy-5beta-cholest-24-enoyl-CoA + H2O (R04813, EC 4.2.1.107). Catalysed by (3R)-3-hydroxyacyl-CoA dehydrogenase / 3a,7a,12a-trihydroxy-5b-cholest-24-enoyl-CoA hydratase / enoyl-CoA hydratase 2: Mfe2.
3. (24R,25R)-3alpha,7alpha,12alpha,24-Tetrahydroxy-5beta-cholestanoyl-CoA <=> 3alpha,7alpha,12alpha-Trihydroxy-5beta-24-oxocholestanoyl-CoA. (24R,25R)-3alpha,7alpha,12alpha,24-Tetrahydroxy-5beta-cholestanoyl-CoA + NAD+ <=> 3alpha,7alpha,12alpha-Trihydroxy-5beta-24-oxocholestanoyl-CoA + NADH + H+ (R04812, EC 1.1.1.-). Catalysed by (3R)-3-hydroxyacyl-CoA dehydrogenase / 3a,7a,12a-trihydroxy-5b-cholest-24-enoyl-CoA hydratase / enoyl-CoA hydratase 2: Mfe2.
4. 3alpha,7alpha,12alpha-Trihydroxy-5beta-24-oxocholestanoyl-CoA <=> Choloyl-CoA. Propanoyl-CoA + Choloyl-CoA <=> CoA + 3alpha,7alpha,12alpha-Trihydroxy-5beta-24-oxocholestanoyl-CoA (R03719, EC 2.3.1.176). Catalysed by sterol carrier protein 2: ScpX.
5. New starting compound: (25S)-3alpha,7alpha-Dihydroxy-5beta-cholestanoyl-CoA <=> (24E)-3alpha,7alpha-Dihydroxy-5beta-cholest-24-enoyl-CoA. Reaction R08740. No gene is listed for this step.
6. (24E)-3alpha,7alpha-Dihydroxy-5beta-cholest-24-enoyl-CoA <=> (24R,25R)-3alpha,7alpha,24-Trihydroxy-5beta-cholestanoyl-CoA. (24E)-3alpha,7alpha-Dihydroxy-5beta-cholest-24-enoyl-CoA + H2O <=> (24R,25R)-3alpha,7alpha,24-Trihydroxy-5beta-cholestanoyl-CoA (R04809, EC 4.2.1.107). Catalysed by (3R)-3-hydroxyacyl-CoA dehydrogenase / 3a,7a,12a-trihydroxy-5b-cholest-24-enoyl-CoA hydratase / enoyl-CoA hydratase 2: Mfe2.
7. (24R,25R)-3alpha,7alpha,24-Trihydroxy-5beta-cholestanoyl-CoA <=> 3alpha,7alpha-Dihydroxy-5beta-24-oxocholestanoyl-CoA. (24R,25R)-3alpha,7alpha,24-Trihydroxy-5beta-cholestanoyl-CoA + NAD+ <=> 3alpha,7alpha-Dihydroxy-5beta-24-oxocholestanoyl-CoA + NADH + H+ (R04810, EC 1.1.1.-). Catalysed by (3R)-3-hydroxyacyl-CoA dehydrogenase / 3a,7a,12a-trihydroxy-5b-cholest-24-enoyl-CoA hydratase / enoyl-CoA hydratase 2: Mfe2.
8. 3alpha,7alpha-Dihydroxy-5beta-24-oxocholestanoyl-CoA <=> Chenodeoxycholoyl-CoA. Propanoyl-CoA + Chenodeoxycholoyl-CoA <=> CoA + 3alpha,7alpha-Dihydroxy-5beta-24-oxocholestanoyl-CoA (R04811, EC 2.3.1.176). Catalysed by sterol carrier protein 2: ScpX.

## Juvenile hormone biosynthesis, insects, farnesyl-PP => juvenile hormone III (module M01047, partly present)
1. trans,trans-Farnesyl diphosphate <=> (2E,6E)-Farnesol. Reaction R08144. No gene is listed for this step.
2. (2E,6E)-Farnesol <=> 2-trans,6-trans-Farnesal. (2E,6E)-Farnesol + NADP+ <=> 2-trans,6-trans-Farnesal + NADPH + H+ (R03264, EC 1.1.1.216). Catalysed by NADP+-dependent farnesol dehydrogenase: 106648722, 106648803, 106648876, 106649009, 106651420, 106653107, 106657749, 106657933.
3. 2-trans,6-trans-Farnesal <=> Farnesoic acid. 2-trans,6-trans-Farnesal + NAD+ + H2O <=> Farnesoic acid + NADH + H+ (R08146, EC 1.2.1.3). Catalysed by aldehyde dehydrogenase (NAD+): Aldh (106650943), 106656268, 106656269.
4. Farnesoic acid <=> Methyl farnesoate. Farnesoic acid + S-Adenosyl-L-methionine <=> Methyl farnesoate + S-Adenosyl-L-homocysteine (R08147, EC 2.1.1.325). Catalysed by juvenile hormone-III synthase: jhamt (106654322).
5. Methyl farnesoate <=> Juvenile hormone III. Methyl farnesoate + [Reduced NADPH---hemoprotein reductase] + Oxygen <=> Juvenile hormone III + [Oxidized NADPH---hemoprotein reductase] + H2O (R08148, EC 1.14.14.127). Catalysed by methyl farnesoate epoxidase / farnesoate epoxidase: 106655022, 106660328.
6. From the product of step 3: Farnesoic acid <=> Juvenile hormone III acid. Farnesoic acid + [Reduced NADPH---hemoprotein reductase] + Oxygen <=> Juvenile hormone III acid + [Oxidized NADPH---hemoprotein reductase] + H2O (R10925, EC 1.14.14.128). Catalysed by methyl farnesoate epoxidase / farnesoate epoxidase: 106655022, 106660328.
7. Juvenile hormone III acid <=> Juvenile hormone III. Juvenile hormone III acid + S-Adenosyl-L-methionine <=> Juvenile hormone III + S-Adenosyl-L-homocysteine (R08151, EC 2.1.1.325). Catalysed by juvenile hormone-III synthase: jhamt.

## N-glycan biosynthesis, complex type (module M00075, partly present)
1. (GlcNAc)3 (Man)5 (Asn)1 <=> (GlcNAc)3 (Man)3 (Asn)1. G00013 + 2 H2O <=> G00014 + 2 alpha-D-Mannose (R05984, EC 3.2.1.114). Catalysed by alpha-mannosidase II: alpha-Man-IIa (106650757).
2. (GlcNAc)3 (Man)3 (Asn)1 <=> (GlcNAc)4 (Man)3 (Asn)1. UDP-N-acetyl-D-glucosamine + G00014 <=> UDP + G00015 (R05985, EC 2.4.1.143). Catalysed by alpha-1,6-mannosyl-glycoprotein beta-1,2-N-acetylglucosaminyltransferase: Mgat2 (106651122).
3. (GlcNAc)4 (Man)3 (Asn)1 <=> (GlcNAc)5 (Man)3 (Asn)1. UDP-N-acetyl-D-glucosamine + G00015 <=> UDP + G00019 (R05986, EC 2.4.1.144). Catalysed by beta-1,4-mannosyl-glycoprotein beta-1,4-N-acetylglucosaminyltransferase: Mgat3 (106650742).
4. From the product of step 2: (GlcNAc)4 (Man)3 (Asn)1 <=> (GlcNAc)5 (Man)3 (Asn)1. UDP-N-acetyl-D-glucosamine + G00015 <=> UDP + G00020 (R05987, EC 2.4.1.145). Catalysed by alpha-1,3-mannosylglycoprotein beta-1,4-N-acetylglucosaminyltransferase A/B: Mgat4a (106659423).
5. (GlcNAc)5 (Man)3 (Asn)1 <=> (GlcNAc)6 (Man)3 (Asn)1. Reaction R05991. No gene is listed for this step.
6. (GlcNAc)6 (Man)3 (Asn)1 <=> (GlcNAc)7 (Man)3 (Asn)1. Reaction R05992. No gene is listed for this step.
7. From the product of step 2: (GlcNAc)4 (Man)3 (Asn)1 <=> Core fucose. GDP-L-fucose + G00015 <=> GDP + Core fucose (R05988, EC 2.4.1.68). Catalysed by glycoprotein 6-alpha-L-fucosyltransferase: FucT6 (106651585).
8. Core fucose <=> (Gal)2 (GlcNAc)4 (LFuc)1 (Man)3 (Asn)1. Reaction R05989. No gene is listed for this step.
9. (Gal)2 (GlcNAc)4 (LFuc)1 (Man)3 (Asn)1 <=> DS 3. Reaction R05990. No gene is listed for this step.

## Heme biosynthesis, bacteria, glutamyl-tRNA => coproporphyrin III => heme (module M00926, partly present)
1. L-Glutamyl-tRNA(Glu) <=> (S)-4-Amino-5-oxopentanoate. Reaction R04109. No gene is listed for this step.
2. (S)-4-Amino-5-oxopentanoate <=> 5-Aminolevulinate. Reaction R02272. No gene is listed for this step.
3. 5-Aminolevulinate <=> Porphobilinogen. Reaction R00036. No gene is listed for this step.
4. Porphobilinogen <=> Hydroxymethylbilane. Reaction R00084 (l(3)02640), as in step 5 of module M00121.
5. Hydroxymethylbilane <=> Uroporphyrinogen III. Reaction R03165 (Uros1), as in step 6 of module M00121.
6. Uroporphyrinogen III <=> Coproporphyrinogen III. Reaction R03197 (Urod), as in step 7 of module M00121.
7. Coproporphyrinogen III <=> Coproporphyrin III. Coproporphyrinogen III + 3 Oxygen <=> Coproporphyrin III + 3 Hydrogen peroxide (R04178, EC 1.3.3.15). Catalysed by protoporphyrinogen/coproporphyrinogen III oxidase: Ppox.
8. Coproporphyrin III <=> Fe-coproporphyrin III. Fe-coproporphyrin III + 2 H+ <=> Coproporphyrin III + Fe2+ (R11329, EC 4.99.1.9). Catalysed by protoporphyrin/coproporphyrin ferrochelatase: FeCH.
9. Fe-coproporphyrin III <=> Heme. Reaction R11522. No gene is listed for this step.

## Keratan sulfate degradation (module M00079, partly present)
1. Keratan sulfate <=> (Gal)2 (GlcNAc)2 (S)3. Reaction R07805. No gene is listed for this step.
2. (Gal)2 (GlcNAc)2 (S)3 <=> (Gal)2 (GlcNAc)2 (S)2. Reaction R07806. No gene is listed for this step.
3. (Gal)2 (GlcNAc)2 (S)2 <=> (Gal)1 (GlcNAc)2 (S)2. G01977 + H2O <=> G13073 + D-Galactose (R07807, EC 3.2.1.23). Catalysed by beta-galactosidase: 106651812, 111693915.
4. (Gal)1 (GlcNAc)2 (S)2 <=> (Gal)1 (GlcNAc)2 (S)1. G13073 + H2O <=> G13074 + Sulfate (R07808, EC 3.1.6.14). Catalysed by N-acetylglucosamine-6-sulfatase: 106653810.
5. (Gal)1 (GlcNAc)2 (S)1 <=> (Gal)1 (GlcNAc)1 (S)1. G13074 + H2O <=> G01391 + N-Acetyl-D-glucosamine (R07809, EC 3.2.1.52). Catalysed by hexosaminidase: 106653625, Hexo1 (106654384), 106656516, 106660595.
- Alternative to steps 4-5: (Gal)1 (GlcNAc)2 (S)2 <=> (Gal)1 (GlcNAc)1 (S)1. G13073 + H2O <=> G01391 + N-Acetyl-D-glucosamine 6-sulfate (R07810, EC 3.2.1.52). Catalysed by hexosaminidase: 106653625, Hexo1, 106656516, 106660595.

## Lipoic acid biosynthesis, plants and bacteria, octanoyl-ACP => dihydrolipoyl-E2/H (module M00881, partly present)
1. Octanoyl-[acp] <=> [Lipoyl-carrier protein E2]-N6-octanoyl-L-lysine. Octanoyl-[acp] + Lipoyl-carrier protein E2 <=> [Lipoyl-carrier protein E2]-N6-octanoyl-L-lysine + Acyl-carrier protein (R12427, EC 2.3.1.181). Catalysed by lipoyltransferase 1: Lipt1.
2. [Lipoyl-carrier protein E2]-N6-octanoyl-L-lysine <=> Enzyme N6-(dihydrolipoyl)lysine. [Lipoyl-carrier protein E2]-N6-octanoyl-L-lysine + [Fe-S] cluster scaffold protein carrying a [4Fe-4S]2+ cluster + 2 S-Adenosyl-L-methionine + 2 Reduced [2Fe-2S] ferredoxin + 8 H+ <=> Enzyme N6-(dihydrolipoyl)lysine + [Fe-S] cluster scaffold protein + 2 Hydrogen sulfide + 4 Fe2+ + 2 L-Methionine + 2 5'-Deoxyadenosine + 2 Oxidized [2Fe-2S] ferredoxin (R12423, EC 2.8.1.8). Catalysed by lipoyl synthase: Las.
3. From the substrate of step 1: Octanoyl-[acp] <=> [Glycine cleavage system H]-N6-octanoyl-L-lysine. Reaction R12428 (Lipt2), as in step 1 of module M00883.
4. [Glycine cleavage system H]-N6-octanoyl-L-lysine <=> Dihydrolipoylprotein. Reaction R12424 (Las), as in step 2 of module M00883.
